BC07_57 (blhansen/GEM_method_review): Transport
Organism: an organism or community that the file does not name
27 reactions and 20 genes.
The model file names no subsystems; reactions are grouped by the subsystem or pathway that their identifiers have in BiGG, VMH, KEGG or MetaCyc, so a group may be only a fragment of its pathway.

reaction | equation | compartment | EC | gene rule | PMID
ABTti: L-arabinitol transport via passive diffusion | L-arabinitol [cytoplasm] -> L-arabinitol [extracellular space] | several | - | - | -
ARGtiDF: L-arginine transport via diffusion (extracellular to cytosol) | L-argininium(1+) [extracellular space] -> L-argininium(1+) [cytoplasm] | several | - | HGNC:11057 or HGNC:11060 or HGNC:11061 or HGNC:14679 | -
HDCEAtr: fatty acid transport via diffusion | palmitoleate [extracellular space] <-> palmitoleate [cytoplasm] | several | - | HGNC:10996 | -
SUCCt2m: succinate transport, mitochondrial | phosphate [mitochondrion] + succinate(2-) [cytoplasm] <-> phosphate [cytoplasm] + succinate(2-) [mitochondrion] | several | - | HGNC:10980 | -
r0838: Free diffusion | ammonium [cytoplasm] <-> ammonium [mitochondrion] | several | - | - | -
r0963: folate transport by folate receptors | folic acid [extracellular space] -> folic acid [cytoplasm] | several | - | HGNC:3791 or HGNC:3793 or HGNC:3795 | -
r1291: Postulated transport reaction | propionyl-CoA(4-) [cytoplasm] <-> propionyl-CoA(4-) [mitochondrion] | several | - | - | -
r1423: Facilitated diffusion | phosphate [cytoplasm] -> phosphate [extracellular space] | several | - | - | -
r2433: Mitochondrial Carrier (MC) TCDB:2.A.29.8.3 | O-acetyl-L-carnitine [cytoplasm] + (R)-carnitine [mitochondrion] -> O-acetyl-L-carnitine [mitochondrion] + (R)-carnitine [cytoplasm] | several | - | HGNC:1421 | -
C16txc: transport of palmitoylcoa into peroxisomes | ATP(4-) [cytoplasm] + H2O [cytoplasm] + palmitoyl-CoA(4-) [cytoplasm] -> ADP(3-) [cytoplasm] + H+ [cytoplasm] + phosphate [cytoplasm] + palmitoyl-CoA(4-) [peroxisome] | several | - | HGNC:61 | -
SBTle: diffusion of sorbitol into the enterocytes | sorbitol [extracellular space] -> sorbitol [cytoplasm] | several | - | - | -
ADNt5le: adenosine transport (1:2 Na/Adn cotransport) | adenosine [extracellular space] + 2 sodium(1+) [extracellular space] -> adenosine [cytoplasm] + 2 sodium(1+) [cytoplasm] | several | - | HGNC:16484 | -
ACSMCT1: acetate transport by SMCT1 | acetate [extracellular space] + sodium(1+) [extracellular space] <-> acetate [cytoplasm] + sodium(1+) [cytoplasm] | several | - | HGNC:19119 | -
AHCYStd: diffusion of S-Adenosyl-L-homocysteine | S-adenosyl-L-homocysteine [mitochondrion] <-> S-adenosyl-L-homocysteine [cytoplasm] | several | - | - | -
AMETtd: diffusion of S-Adenosyl-L-methionine | S-adenosyl-L-methionine [cytoplasm] <-> S-adenosyl-L-methionine [mitochondrion] | several | - | - | -
DATPtm: transport of dATP into mitochondria | dATP(4-) [cytoplasm] -> dATP(4-) [mitochondrion] | several | - | - | -
DHAPtc: transport of DHAP into cytosol | glycerone phosphate(2-) [mitochondrion] -> glycerone phosphate(2-) [cytoplasm] | several | - | - | -
GLYC3Ptmc: glycerol-3-phopshate transport, cytoplasm | sn-glycerol 3-phosphate(2-) [mitochondrion] <-> sn-glycerol 3-phosphate(2-) [cytoplasm] | several | - | - | -
glyc3pte: glycerol 3-phosphate transport | sn-glycerol 3-phosphate(2-) [extracellular space] <-> sn-glycerol 3-phosphate(2-) [cytoplasm] | several | - | - | -
GLYCTDle: difussion of glycerol accross the brush border membrane | glycerol [extracellular space] <-> glycerol [cytoplasm] | several | - | - | -
MAL_Lte: Transport of L-malate | (S)-malate(2-) [extracellular space] <-> (S)-malate(2-) [cytoplasm] | several | - | - | -
fumt: Fumarate transport | fumarate(2-) [extracellular space] <-> fumarate(2-) [cytoplasm] | several | - | - | -
xmpt: Xanthosine 5-phosphate transport | 5'-xanthylate(2-) [extracellular space] <-> 5'-xanthylate(2-) [cytoplasm] | several | - | - | -
dcmpt: dCMP transport | dCMP(2-) [extracellular space] <-> dCMP(2-) [cytoplasm] | several | - | - | -
CLCFTRte: chloride transport by CFTR | chloride [cytoplasm] <-> chloride [extracellular space] | several | - | HGNC:1884 | -
OCDCAFAPMtc: octadecanoate tranport by FAT | stearate [extracellular space] -> stearate [cytoplasm] | several | - | HGNC:1663 or HGNC:4433 | -
OCDCAFATPtc: stearate transport | ATP(4-) [cytoplasm] + coenzyme A(4-) [cytoplasm] + stearate [extracellular space] -> AMP(2-) [cytoplasm] + diphosphate(3-) [cytoplasm] + stearoyl-CoA(4-) [cytoplasm] | several | - | HGNC:10995 or HGNC:10996 or HGNC:10997 or HGNC:10998 or HGNC:11000 | -

Genes: HGNC:11057, HGNC:11060, HGNC:11061, HGNC:14679, HGNC:10996, HGNC:10980, HGNC:3791, HGNC:3793, HGNC:3795, HGNC:1421, HGNC:61, HGNC:16484, HGNC:19119, HGNC:1884, HGNC:1663, HGNC:4433, HGNC:10995, HGNC:10997, HGNC:10998, HGNC:11000